One subsystem of SRR9222308.asm1 (Gibbons-Lab/2021_microbiome_course_data), a genome-scale metabolic model of an organism or community that the file does not name: 12 reactions and 14 genes.
The model file names no subsystems; reactions are grouped by the subsystem or pathway that their identifiers have in BiGG, VMH, KEGG or MetaCyc, so a group may be only a fragment of its pathway.

- L-Arginine [extracellular space] + ATP [cytosol] + H2O [cytosol] => ADP [cytosol] + L-Arginine [cytosol] + H+ [cytosol] + Phosphate [cytosol]. L-arginine transport via ABC system (EC 3.6.3.21), encoded by k79_101_139 or k79_68_6 or k79_92_9 or k79_96_10 or (k79_68_6 and k79_92_9) or (k79_68_6 and k79_92_8 and k79_92_9). Rhea 29879, 29880; MetaNetX MNXR95952.
- L-Asparagine [extracellular space] + ATP [cytosol] + H2O [cytosol] => ADP [cytosol] + L-Asparagine [cytosol] + H+ [cytosol] + Phosphate [cytosol]. L-asparagine transport via ABC system, encoded by k79_101_139 or k79_68_6 or k79_92_9 or k79_96_10. MetaNetX MNXR96065.
- ATP [cytosol] + Glycine [extracellular space] + H2O [cytosol] => ADP [cytosol] + Glycine [cytosol] + H+ [cytosol] + Phosphate [cytosol]. Glycine transport via ABC system, encoded by k79_101_139 or k79_68_6 or k79_92_9 or k79_96_10. MetaNetX MNXR100367.
- ATP [cytosol] + H2O [cytosol] + L-Lysine [extracellular space] => ADP [cytosol] + H+ [cytosol] + L-Lysine [cytosol] + Phosphate [cytosol]. L-lysine transport via ABC system (EC 3.6.3.21), encoded by k79_101_139 or k79_117_50 or k79_68_6 or k79_92_9 or k79_96_10. Rhea 29887, 29888; MetaNetX MNXR101265.
- ATP [cytosol] + H2O [cytosol] + Sodium [extracellular space] => ADP [cytosol] + H+ [cytosol] + Sodium [cytosol] + Phosphate [cytosol]. NAabc, encoded by k79_79_18.
- ATP [cytosol] + H2O [cytosol] + Nitrate [extracellular space] => ADP [cytosol] + H+ [cytosol] + Nitrate [cytosol] + Phosphate [cytosol]. NO3abc, encoded by k79_44_20 or k79_55_58 or k79_85_41 or (k79_85_40 and k79_85_41).
- ATP [cytosol] + H2O [cytosol] + L-Phenylalanine [extracellular space] => ADP [cytosol] + H+ [cytosol] + L-Phenylalanine [cytosol] + Phosphate [cytosol]. PHEabc, encoded by k79_101_139 or k79_68_6 or k79_92_9 or k79_96_10.
- ATP [cytosol] + H2O [cytosol] + Raffinose [extracellular space] => ADP [cytosol] + H+ [cytosol] + Phosphate [cytosol] + Raffinose [cytosol]. Raffinose transport via ABC system (import), encoded by k79_93_2 and k79_93_3. MetaNetX MNXR103417.
- ATP [cytosol] + H2O [cytosol] + L-Serine [extracellular space] => ADP [cytosol] + H+ [cytosol] + Phosphate [cytosol] + L-Serine [cytosol]. L-serine transport via ABC system, encoded by k79_101_139 or k79_68_6 or k79_92_9 or k79_96_10. MetaNetX MNXR104351.
- ATP [cytosol] + H2O [cytosol] + L-Threonine [extracellular space] => ADP [cytosol] + H+ [cytosol] + Phosphate [cytosol] + L-Threonine [cytosol]. L-threonine transport via ABC system, encoded by k79_101_139 or k79_68_6 or k79_92_9 or k79_96_10 or (k79_44_26 and k79_79_18). MetaNetX MNXR104849.
- ATP [cytosol] + H2O [cytosol] + L-Tryptophan [extracellular space] => ADP [cytosol] + H+ [cytosol] + Phosphate [cytosol] + L-Tryptophan [cytosol]. TRPabc, encoded by k79_101_139 or k79_68_6 or k79_92_9 or k79_96_10.
- ATP [cytosol] + H2O [cytosol] + L-Tyrosine [extracellular space] => ADP [cytosol] + H+ [cytosol] + Phosphate [cytosol] + L-Tyrosine [cytosol]. TYRabc, encoded by k79_101_139 or k79_68_6 or k79_92_9 or k79_96_10.

Subsystem: ATP-driven transport